One subsystem of AGORA2 Escherichia coli KTE158, a genome-scale metabolic model of Escherichia coli KTE158, version 2.01: 21 reactions and 37 genes.

reaction | equation | compartment | EC | gene rule | PMID
aspartate kinase, irreversible | L-aspartate + ATP → 4-Phospho-L-aspartate + ADP | cytosol | - | 1182731.3.182.peg or 1182731.3.622.peg or 1182731.3.97.peg | -
aspartate-semialdehyde dehydrogenase | L-Aspartate 4-semialdehyde + NADP+ + phosphate ⇌ 4-Phospho-L-aspartate + H+ + NADPH | cytosol | 1.2.1.11 | 1182731.3.3175_2.peg or 1182731.3.4321_2.peg | -
choline dehydrogenase | Choline + NAD+ → betaine aldehyde + H+ + NADH | cytosol | 1.1.1.-, 1.1.1.1 | A31C_RS18210 or (A31C_RS13050 or WP_001362455.1 or A31C_RS12150 or A31C_RS20680 or A31C_RS18120 or WP_000645191.1 or A31C_RS01300) | -
betaine-aldehyde dehydrogenase | betaine aldehyde + H2O + NAD+ → glycine betaine + 2 H+ + NADH | cytosol | 1.2.1.8 | A31C_RS18205 | -
betaine-aldehyde dehydrogenase | betaine aldehyde + H2O + NADP+ → glycine betaine + 2 H+ + NADPH | cytosol | 1.2.1.8 | A31C_RS18205 | -
homoserine dehydrogenase (NADH) | L-homoserine + NAD+ ⇌ L-Aspartate 4-semialdehyde + H+ + NADH | cytosol | 1.1.1.3 | 1182731.3.622_1.peg or 1182731.3.97_1.peg | -
homoserine dehydrogenase (NADPH) | L-homoserine + NADP+ ⇌ L-Aspartate 4-semialdehyde + H+ + NADPH | cytosol | 1.1.1.3 | 1182731.3.622.peg or 1182731.3.97.peg | -
homoserine kinase | ATP + L-homoserine → ADP + H+ + O-phosphonato-L-homoserine(2-) | cytosol | 2.7.1.39 | 1182731.3.623_6.peg | -
Threonine Synthase | H2O + O-phosphonato-L-homoserine(2-) → phosphate + L-threonine | cytosol | 4.2.3.1 | 1182731.3.624.peg | -
Threonine aldolase | L-threonine → Acetaldehyde + Glycine | cytosol | - | 1182731.3.1643.peg | -
glycine-cleavage complex | Glycine + H+ + Lipoylprotein → S-Aminomethyldihydrolipoylprotein + CO2 | cytosol | 1.4.4.2 | A31C_RS05020 | -
glycine cleavage complex | S-Aminomethyldihydrolipoylprotein + 5,6,7,8-Tetrahydrofolate → Dihydrolipolprotein + 5,10-Methylenetetrahydrofolate + Ammonium | cytosol | 2.1.2.10 | (A31C_RS05010 and A31C_RS05015) or (A31C_RS06930 or WP_001028614.1) | -
glycine-cleavage complex | Dihydrolipolprotein + NAD+ → H+ + Lipoylprotein + NADH | cytosol | 1.8.1.4 | A31C_RS19340 or (A31C_RS05015 and A31C_RS05020) or unknown genes and A31C_RS05015) | -
Glycine Hydroxymethyltransferase, Reversible | L-serine + 5,6,7,8-Tetrahydrofolate ⇌ Glycine + H2O + 5,10-Methylenetetrahydrofolate | cytosol | 2.1.2.1 | 1182731.3.3390.peg | -
glycine C-acetyltransferase | Acetyl-CoA + Glycine ⇌ L-2-amino-3-oxobutanoic acid + CoA | cytosol | 2.3.1.29 | 1182731.3.3892_5.peg or 1182731.3.4550_4.peg | -
L-threonine dehydrogenase | NAD+ + L-threonine → L-2-amino-3-oxobutanoic acid + H+ + NADH | cytosol | 1.1.1.103 | 1182731.3.4549.peg | -
L-Threonine Deaminase | L-threonine → 2-Oxobutanoate + Ammonium | cytosol | 4.3.1.19 | 1182731.3.4032_2.peg or 1182731.3.4709_3.peg | -
O-carbamoyl-L-serine ammonia-lyase (decarboxylating; pyruvate-forming) | H2O + H+ + O-Carbamoyl-L-serine ⇌ CO2 + 2 Ammonium + Pyruvate | cytosol | - | WP_000624291.1 or WP_000626404.1 | -
Phosphoserine Transaminase | 3-phosphonatooxypyruvate(3-) + L-glutamate → 2-Oxoglutarate + O-Phospho-L-serine | cytosol | 2.6.1.52 | 1182731.3.1679_2.peg | -
Phosphoserine Phosphatase (L-Serine) | H2O + O-Phospho-L-serine → phosphate + L-serine | cytosol | 3.1.3.3 | 1182731.3.600_4.peg | -
d_Serine deaminase | D-serine → Ammonium + Pyruvate | cytosol | 4.3.1.18 | WP_000426461.1 or A31C_RS07520 | -

Genes: 1182731.3.3175_2.peg, 1182731.3.4321_2.peg, 1182731.3.182.peg, 1182731.3.622.peg, 1182731.3.97.peg, A31C_RS18205, A31C_RS18210, A31C_RS13050, WP_001362455.1, A31C_RS12150, A31C_RS20680, A31C_RS18120, WP_000645191.1, A31C_RS01300, A31C_RS05020, A31C_RS05010, A31C_RS05015, A31C_RS06930, WP_001028614.1, A31C_RS19340, 1182731.3.3390.peg, 1182731.3.3892_5.peg, 1182731.3.4550_4.peg, 1182731.3.622_1.peg, 1182731.3.97_1.peg, 1182731.3.623_6.peg, WP_000624291.1, WP_000626404.1, 1182731.3.1679_2.peg, 1182731.3.600_4.peg, WP_000426461.1, A31C_RS07520, 1182731.3.1643.peg, 1182731.3.4549.peg, 1182731.3.4032_2.peg, 1182731.3.4709_3.peg, 1182731.3.624.peg

Subsystem: Glycine, serine, alanine, and threonine metabolism